One subsystem of NL_bin_34_pep (JianfengLiu1/Biohydrogen_GEMs_iMeta), a genome-scale metabolic model of an organism or community that the file does not name: 41 reactions and 20 genes.
The model file names no subsystems; reactions are grouped by the subsystem or pathway that their identifiers have in BiGG, VMH, KEGG or MetaCyc, so a group may be only a fragment of its pathway.

1. D-alanine-D-alanine ligase (reversible), EC 6.3.2.4
   2 D-Alanine + ATP <-> ADP + D-Alanyl-D-alanine + H+ + Phosphate  (cytosol)

2. UDP-N-acetylmuramoyl-L-alanyl-D-glutamyl-meso-2,6-diaminopimeloyl-D-alanyl-D-alanine synthetase, EC 6.3.2.10
   D-Alanyl-D-alanine + ATP + UDP-N-acetylmuramoyl-L-alanyl-D-gamma-glutamyl-meso-2,6-diaminopimelate -> ADP + H+ + Phosphate + UDP-N-acetylmuramoyl-L-alanyl-D-glutamyl-meso-2,6-diaminopimeloyl-D-alanyl-D-alanine  (cytosol)
   Genes: NL_bin_34_GM002114

3. Phospho-N-acetylmuramoyl-pentapeptide-transferase (meso-2,6-diaminopimelate), EC 2.7.8.13
   Undecaprenyl phosphate + UDP-N-acetylmuramoyl-L-alanyl-D-glutamyl-meso-2,6-diaminopimeloyl-D-alanyl-D-alanine -> Undecaprenyl-diphospho-N-acetylmuramoyl-L-alanyl-D-glutamyl-meso-2,6-diaminopimeloyl-D-alanyl-D-alanine + UMP  (cytosol)
   Genes: NL_bin_34_GM001845

4. UDP-N-acetylglucosamine-N-acetylmuramyl-(pentapeptide)pyrophosphoryl-undecaprenol N-acetylglucosamine transferase, EC 2.4.1.227
   UDP-N-acetyl-D-glucosamine + Undecaprenyl-diphospho-N-acetylmuramoyl-L-alanyl-D-glutamyl-meso-2,6-diaminopimeloyl-D-alanyl-D-alanine -> H+ + Undecaprenyl-diphospho-N-acetylmuramoyl-(N-acetylglucosamine)-L-ala-D-glu-meso-2,6-diaminopimeloyl-D-ala-D-ala + UDP  (cytosol)
   Genes: NL_bin_34_GM001842

5. Fatty-acid-CoA ligase (decanoate transport via vectoral Co-A coupling)
   ATP [cytosol] + Coenzyme A [cytosol] + Decanoate (n-C10:0) [periplasm] + H+ [periplasm] -> AMP [cytosol] + Decanoyl-CoA (n-C10:0CoA) [cytosol] + H+ [cytosol] + Diphosphate [cytosol]
   Genes: NL_bin_34_GM000363

6. Fatty-acid-CoA ligase (dodecanoate transport via vectoral Co-A coupling)
   ATP [cytosol] + Coenzyme A [cytosol] + Dodecanoate (n-C12:0) [periplasm] + H+ [periplasm] -> AMP [cytosol] + Dodecanoyl-CoA (n-C12:0CoA) [cytosol] + H+ [cytosol] + Diphosphate [cytosol]
   Genes: NL_bin_34_GM000363

7. Fatty-acid-CoA thioesterase (dodecanoate), EC 3.1.2.2
   Dodecanoyl-CoA (n-C12:0CoA) + H2O -> Coenzyme A + Dodecanoate (n-C12:0) + H+  (cytosol)

8. Acyl-[acyl-carrier-protein] synthetase  (n-C12:0), EC 6.2.1.
   Acyl carrier protein + ATP + Dodecanoate (n-C12:0) -> AMP + Dodecanoyl-ACP (n-C12:0ACP) + Diphosphate  (cytosol)
   Genes: NL_bin_34_GM000722 or NL_bin_34_GM001606

9. Fatty-acyl-ACP hydrolase, EC 3.1.2.21
   Dodecanoyl-ACP (n-C12:0ACP) + H2O -> Acyl carrier protein + Dodecanoate (n-C12:0) + H+  (cytosol)
   Genes: NL_bin_34_GM001161

10. Acyl-[acyl-carrier-protein] synthetase  (n-C14:1), EC 6.2.1.20
   Acyl carrier protein + ATP + Tetradecenoate (n-C14:1) -> AMP + Diphosphate + Cis-tetradec-7-enoyl-[acyl-carrier protein] (n-C14:1)  (cytosol)
   Genes: NL_bin_34_GM000722 or NL_bin_34_GM001606

11. Fatty-acyl-ACP hydrolase, EC 3.1.2.14
   H2O + Cis-tetradec-7-enoyl-[acyl-carrier protein] (n-C14:1) -> Acyl carrier protein + H+ + Tetradecenoate (n-C14:1)  (cytosol)
   Genes: NL_bin_34_GM001161

12. Acyl-[acyl-carrier-protein] synthetase  (n-C16:1)
   Acyl carrier protein + ATP + Hexadecenoate (n-C16:1) -> AMP + Cis-hexadec-9-enoyl-[acyl-carrier protein] (n-C16:1) + Diphosphate  (cytosol)
   Genes: NL_bin_34_GM000722 or NL_bin_34_GM001606

13. Fatty-acyl-ACP hydrolase, EC 3.1.2.14
   H2O + Cis-hexadec-9-enoyl-[acyl-carrier protein] (n-C16:1) -> Acyl carrier protein + H+ + Hexadecenoate (n-C16:1)  (cytosol)
   Genes: NL_bin_34_GM001161

14. Acyl-[acyl-carrier-protein] synthetase  (n-C8:0), EC 6.2.1.
   Acyl carrier protein + ATP + Octanoate (n-C8:0) -> AMP + Octanoyl-ACP (n-C8:0ACP) + Diphosphate  (cytosol)
   Genes: NL_bin_34_GM000722 or NL_bin_34_GM001606

15. Fatty-acyl-ACP hydrolase, EC 3.1.2.21
   H2O + Octanoyl-ACP (n-C8:0ACP) -> Acyl carrier protein + H+ + Octanoate (n-C8:0)  (cytosol)
   Genes: NL_bin_34_GM001161

16. Fatty-acid-CoA ligase (tetradecanoate transport via vectoral Co-A coupling)
   ATP [cytosol] + Coenzyme A [cytosol] + H+ [periplasm] + Tetradecanoate (n-C14:0) [periplasm] -> AMP [cytosol] + H+ [cytosol] + Diphosphate [cytosol] + Tetradecanoyl-CoA (n-C14:0CoA) [cytosol]
   Genes: NL_bin_34_GM000363

17. Fatty-acid-CoA thioesterase (tetradecanoate), EC 3.1.2.2
   H2O + Tetradecanoyl-CoA (n-C14:0CoA) -> Coenzyme A + H+ + Tetradecanoate (n-C14:0)  (cytosol)

18. Fatty-acid-CoA ligase (tetradecenoate transport via vectoral Co-A coupling)
   ATP [cytosol] + Coenzyme A [cytosol] + H+ [periplasm] + Tetradecenoate (n-C14:1) [periplasm] -> AMP [cytosol] + H+ [cytosol] + Diphosphate [cytosol] + Tetradecenoyl-CoA (n-C14:1CoA) [cytosol]
   Genes: NL_bin_34_GM000363

19. Fatty-acid-CoA thioesterase (tetradecenoate)
   H2O + Tetradecenoyl-CoA (n-C14:1CoA) -> Coenzyme A + H+ + Tetradecenoate (n-C14:1)  (cytosol)

20. Fatty-acid-CoA ligase (hexadecanoate transport via vectoral Co-A coupling)
   ATP [cytosol] + Coenzyme A [cytosol] + H+ [periplasm] + Hexadecanoate (n-C16:0) [periplasm] -> AMP [cytosol] + H+ [cytosol] + Palmitoyl-CoA (n-C16:0CoA) [cytosol] + Diphosphate [cytosol]
   Genes: NL_bin_34_GM000363

21. Fatty-acid-CoA thioesterase (hexadecanoate), EC 3.1.2.2, 3.1.2.22
   H2O + Palmitoyl-CoA (n-C16:0CoA) -> Coenzyme A + H+ + Hexadecanoate (n-C16:0)  (cytosol)

22. Fatty-acid-CoA ligase (hexadecenoate transport via vectoral Co-A coupling)
   ATP [cytosol] + Coenzyme A [cytosol] + H+ [periplasm] + Hexadecenoate (n-C16:1) [periplasm] -> AMP [cytosol] + H+ [cytosol] + Hexadecenoyl-CoA (n-C16:1CoA) [cytosol] + Diphosphate [cytosol]
   Genes: NL_bin_34_GM000363

23. Fatty-acid-CoA thioesterase (hexadecenoate)
   H2O + Hexadecenoyl-CoA (n-C16:1CoA) -> Coenzyme A + H+ + Hexadecenoate (n-C16:1)  (cytosol)

24. Fatty-acid-CoA ligase (octadecanoate transport via vectoral Co-A coupling)
   ATP [cytosol] + Coenzyme A [cytosol] + H+ [periplasm] + Octadecanoate (n-C18:0) [periplasm] -> AMP [cytosol] + H+ [cytosol] + Diphosphate [cytosol] + Stearoyl-CoA (n-C18:0CoA) [cytosol]
   Genes: NL_bin_34_GM000363

25. Fatty-acid-CoA thioesterase (octadecanoate), EC 3.1.2.2
   H2O + Stearoyl-CoA (n-C18:0CoA) -> Coenzyme A + H+ + Octadecanoate (n-C18:0)  (cytosol)

26. Fatty-acid-CoA ligase (octadecenoate transport via vectoral Co-A coupling)
   ATP [cytosol] + Coenzyme A [cytosol] + H+ [periplasm] + Octadecenoate (n-C18:1) [periplasm] -> AMP [cytosol] + H+ [cytosol] + Octadecenoyl-CoA (n-C18:1CoA) [cytosol] + Diphosphate [cytosol]
   Genes: NL_bin_34_GM000363

27. Fatty-acid-CoA thioesterase (octadecenoate)
   H2O + Octadecenoyl-CoA (n-C18:1CoA) -> Coenzyme A + H+ + Octadecenoate (n-C18:1)  (cytosol)

28. Fatty-acid-CoA ligase (octanoate transport via vectoral Co-A coupling)
   ATP [cytosol] + Coenzyme A [cytosol] + H+ [periplasm] + Octanoate (n-C8:0) [periplasm] -> AMP [cytosol] + H+ [cytosol] + Octanoyl-CoA (n-C8:0CoA) [cytosol] + Diphosphate [cytosol]
   Genes: NL_bin_34_GM000363

29. Fatty-acid-CoA thioesterase (octanoate)
   H2O + Octanoyl-CoA (n-C8:0CoA) -> Coenzyme A + H+ + Octanoate (n-C8:0)  (cytosol)

30. Glutamine-fructose-6-phosphate transaminase, EC 2.6.1.16
   D-Fructose 6-phosphate + L-Glutamine -> D-Glucosamine 6-phosphate + L-Glutamate  (cytosol)
   Genes: NL_bin_34_GM001763

31. Glutamate racemase, EC 5.1.1.3
   D-Glutamate <-> L-Glutamate  (cytosol)
   Genes: NL_bin_34_GM001269 or NL_bin_34_GM001527

32. Myo-inositol 1-phosphatase, EC 3.1.3.25
   H2O + 1D-myo-Inositol 1-phosphate -> Myo-Inositol + Phosphate  (cytosol)
   Genes: NL_bin_34_GM002110

33. UDP-N-acetylglucosamine 1-carboxyvinyltransferase, EC 2.5.1.7
   Phosphoenolpyruvate + UDP-N-acetyl-D-glucosamine -> Phosphate + UDP-N-acetyl-3-O-(1-carboxyvinyl)-D-glucosamine  (cytosol)
   Genes: NL_bin_34_GM001723

34. UDP-N-acetylenolpyruvoylglucosamine reductase, EC 1.3.1.98
   H+ + Nicotinamide adenine dinucleotide phosphate - reduced + UDP-N-acetyl-3-O-(1-carboxyvinyl)-D-glucosamine -> Nicotinamide adenine dinucleotide phosphate + UDP-N-acetylmuramate  (cytosol)
   Genes: NL_bin_34_GM001349

35. UDP-N-acetylmuramoyl-L-alanine synthetase, EC 6.3.2.8
   L-Alanine + ATP + UDP-N-acetylmuramate -> ADP + H+ + Phosphate + UDP-N-acetylmuramoyl-L-alanine  (cytosol)
   Genes: NL_bin_34_GM000949 or NL_bin_34_GM001841

36. UDP-N-acetylmuramoyl-L-alanyl-D-glutamate synthetase, EC 6.3.2.9
   ATP + D-Glutamate + UDP-N-acetylmuramoyl-L-alanine -> ADP + H+ + Phosphate + UDP-N-acetylmuramoyl-L-alanyl-D-glutamate  (cytosol)
   Genes: NL_bin_34_GM001844

37. UDP-N-acetylmuramoyl-L-alanyl-D-glutamyl-meso-2,6-diaminopimelate synthetase, EC 6.3.2.13
   Meso-2,6-Diaminoheptanedioate + ATP + UDP-N-acetylmuramoyl-L-alanyl-D-glutamate -> ADP + H+ + Phosphate + UDP-N-acetylmuramoyl-L-alanyl-D-gamma-glutamyl-meso-2,6-diaminopimelate  (cytosol)
   Genes: NL_bin_34_GM001846

38. Undecaprenyl-diphosphatase
   H2O + Undecaprenyl diphosphate -> H+ + Phosphate + Undecaprenyl phosphate  (cytosol)
   Genes: NL_bin_34_GM000618

39. Undecaprenyl-diphosphatase (periplasm)
   H2O + Undecaprenyl diphosphate -> H+ + Phosphate + Undecaprenyl phosphate  (extracellular space)
   Genes: NL_bin_34_GM000618

40. GDP-mannose phyrophosphatase, EC 3.6.1.-, 3.6.1.21
   GDP-D-mannose + H2O -> GMP + 2 H+ + D-Mannose 1-phosphate  (cytosol)

41. Mannose-1-phosphate guanylyltransferase (GDP), EC 2.7.7.22
   GDP + H+ + D-Mannose 1-phosphate -> GDP-D-mannose + Phosphate  (cytosol)
   Genes: NL_bin_34_GM000534 or NL_bin_34_GM001748

Genes: NL_bin_34_GM000722, NL_bin_34_GM001606, NL_bin_34_GM001161, NL_bin_34_GM000363, NL_bin_34_GM001763, NL_bin_34_GM001269, NL_bin_34_GM001527, NL_bin_34_GM000534, NL_bin_34_GM001748, NL_bin_34_GM002110, NL_bin_34_GM001845, NL_bin_34_GM001846, NL_bin_34_GM001723, NL_bin_34_GM001842, NL_bin_34_GM001844, NL_bin_34_GM000949, NL_bin_34_GM001841, NL_bin_34_GM001349, NL_bin_34_GM000618, NL_bin_34_GM002114

Subsystem: Cell Envelope Biosynthesis